6-hydroxymethyl-dihydropterin diphosphate biosynthesis II (Methanocaldococcus) in Branchiibius sp. NY16-3462-2
Subsystem of 1807500.0 (lanl/friendlyNets), a genome-scale metabolic model of Branchiibius sp. NY16-3462-2. It holds 3 reactions.
The model file names no subsystems; reactions are grouped by the subsystem or pathway that their identifiers have in BiGG, VMH, KEGG or MetaCyc, so a group may be only a fragment of its pathway.

1. GTP cyclohydrolase IV, EC 3.5.4.39
   H2O + GTP => PPi + Formate + 2 H+ + (4R)-4-[(S)-(2-amino-4-oxo-3,4,7,8-tetrahydropteridin-6-yl)(hydroxy)methyl]-1,3,2-dioxaphospholan-2-olate 2-oxide  (cytosol)

2. 7,8-dihydroneopterin 2',3'-cyclic phosphate 2'-phosphodiesterase
   (4R)-4-[(S)-(2-amino-4-oxo-3,4,7,8-tetrahydropteridin-6-yl)(hydroxy)methyl]-1,3,2-dioxaphospholan-2-olate 2-oxide + H2O => (1S,2R)-1-(2-amino-4-oxo-3,4,7,8-tetrahydropteridin-6-yl)-1,3-dihydroxypropan-2-yl phosphate + H+  (cytosol)

3. RXN-12358, EC 3.6.1.-
   H2O + (1S,2R)-1-(2-amino-4-oxo-3,4,7,8-tetrahydropteridin-6-yl)-1,3-dihydroxypropan-2-yl phosphate => Phosphate + Dihydroneopterin  (cytosol)